AGORA2 Klebsiella pneumoniae subsp pneumoniae KpQ3: Respiration
Organism: Klebsiella pneumoniae subsp pneumoniae KpQ3
32 reactions and 19 genes.
Reactions are grouped by the subsystem they have in other AGORA2 strains.

reaction | equation | compartment | EC | gene rule | PMID
ATP synthase (four protons for one ATP), periplasmatic | ADP [cytoplasm] + 4 H+ [periplasm] + phosphate [cytoplasm] → ATP [cytoplasm] + H2O [cytoplasm] + 3 H+ [cytoplasm] | several | - | - | -
cytochrome oxidase bd (ubiquinol-8: 2 protons), periplasmatic | 2 H+ [cytoplasm] + 0.5 O2 [cytoplasm] + Ubiquinol-8 [cytoplasm] → H2O [cytoplasm] + 2 H+ [periplasm] + Ubiquinone-8 [cytoplasm] | several | - | - | -
formate dehydrogenase (quinone-8: 2 protons), periplasmatic | Formate [cytoplasm] + 3 H+ [cytoplasm] + Ubiquinone-8 [cytoplasm] → CO2 [cytoplasm] + 2 H+ [periplasm] + Ubiquinol-8 [cytoplasm] | several | - | - | -
FMNH2-dependent monooxygenase | Reduced FMN + Isethionic acid + O2 → FMN + glycolaldehyde + H2O + H+ + Sulfite | cytoplasm | 1.14.14.5 | WP_002915347.1 or B819_RS07895 or WP_004191115.1 or WP_004189524.1 or B819_RS13540 or B819_RS18480 | -
FMNH2-dependent monooxygenase (methanesulfonate) | Reduced FMN + methanesulfonate + O2 → formaldehyde + FMN + H2O + H+ + Sulfite | cytoplasm | 1.14.14.34, 1.14.14.5, 1.14.14. | B819_RS07895 or WP_002915347.1 or B819_RS18480 or B819_RS13540 or WP_004191115.1 or WP_004189524.1 | -
FMNH2-dependent monooxygenase (ethanesulfonate) | ethanesulfonate + Reduced FMN + O2 → Acetaldehyde + FMN + H2O + H+ + Sulfite | cytoplasm | - | WP_004191115.1 or WP_004189524.1 or B819_RS13540 or B819_RS18480 or B819_RS07895 or WP_002915347.1 | -
FMNH2-dependent monooxygenase (butanesulfonate) | butanesulfonate + Reduced FMN + O2 → Butanal + FMN + H2O + H+ + Sulfite | cytoplasm | 1.14.14.5 | WP_004191115.1 or WP_004189524.1 or B819_RS13540 or B819_RS18480 or WP_002915347.1 or B819_RS07895 | -
FMN-dependent monooxygenase (hexanesulfonate) | Reduced FMN + hexanesulfonate + O2 → FMN + H2O + H+ + hexanal + Sulfite | cytoplasm | - | WP_004191115.1 or WP_004189524.1 or B819_RS13540 or B819_RS18480 or WP_002915347.1 or B819_RS07895 | -
FMNH2-dependent monooxygenase (sulfoacetate) | Reduced FMN + O2 + sulfoacetate → FMN + glyoxylate + H2O + H+ + Sulfite | cytoplasm | - | B819_RS13540 or WP_004191115.1 or WP_004189524.1 or B819_RS18480 or B819_RS07895 or WP_002915347.1 | -
Fe2 NAD oxidoreductase | 2 Fe2+ + H+ + NAD+ ⇌ 2 Fe3+ + NADH | cytoplasm | - | B819_RS07275 | -
flavin reductase (NAD) | H+ + NADH + Riboflavin → NAD+ + Reduced riboflavin | cytoplasm | 1.5.1.36, 1.5.1.41 | B819_RS05285 | -
frdo | Reduced ferredoxin + NADP+ → Oxidized ferredoxin + H+ + NADPH | cytoplasm | 1.18.1.2 | WP_004179267.1 or B819_RS22675 or WP_004173895.1 | -
hydrogenase (ubiquinone-8: 2 protons), periplasmatic | Hydrogen [cytoplasm] + 2 H+ [cytoplasm] + Ubiquinone-8 [cytoplasm] → 2 H+ [periplasm] + Ubiquinol-8 [cytoplasm] | several | - | - | -
NADH dehydrogenase (ubiquinone-8 ) | H+ + NADH + Ubiquinone-8 → NAD+ + Ubiquinol-8 | cytoplasm | 1.6.5.3 | WP_002900778.1 or B819_RS08680 | -
NADH dehydrogenase (ubiquinone-8 & 3.5 protons), periplasmatic | 4.5 H+ [cytoplasm] + NADH [cytoplasm] + Ubiquinone-8 [cytoplasm] → 3.5 H+ [periplasm] + NAD+ [cytoplasm] + Ubiquinol-8 [cytoplasm] | several | - | - | -
Nitrate reductase (Ubiquinol-8), periplasmatic | 2 H+ [cytoplasm] + Nitrate [cytoplasm] + Ubiquinol-8 [cytoplasm] → H2O [cytoplasm] + 2 H+ [periplasm] + Nitrite [cytoplasm] + Ubiquinone-8 [cytoplasm] | several | - | - | -
nitrite Reductase (NADH) | 5 H+ + 3 NADH + Nitrite → 2 H2O + 3 NAD+ + Ammonium | cytoplasm | 1.7.1.15 | 1226115.3.2181_49.peg or 1226115.3.589_50.peg | -
Nitrite reductase (NADP) | 5 H+ + 3 NADPH + Nitrite → 2 H2O + 3 NADP+ + Ammonium | cytoplasm | 1.7.1.4 | 1226115.3.2181_49.peg or 1226115.3.589_50.peg | -
sn-glycerol 3-phosphate:quinone oxidoreductase | Glycerol 3-phosphate + Chinone ⇌ Dihydroxyacetone phosphate + Hydroquinone | cytoplasm | - | WP_002920554.1 | -
Cytochrome oxidase, proton pump (Menaquinol), periplasmatic | 4 H+ [cytoplasm] + Menaquinol 8 [cytoplasm] + 0.5 O2 [cytoplasm] → H2O [cytoplasm] + 4 H+ [periplasm] + Menaquinone 8 [cytoplasm] | several | - | - | -
NADH dehydrogenase (menaquinone-8 & 0 protons) | H+ + Menaquinone 8 + NADH → Menaquinol 8 + NAD+ | cytoplasm | 1.6.5.3 | B819_RS08680 or WP_002900778.1 | -
cytochrome oxidase bd (menaquinol-8: 2 protons), periplasmatic | 2 H+ [cytoplasm] + Menaquinol 8 [cytoplasm] + 0.5 O2 [cytoplasm] → H2O [cytoplasm] + 2 H+ [periplasm] + Menaquinone 8 [cytoplasm] | several | - | - | -
NADH dehydrogenase (menaquinone-8 & 2 protons), periplasmatic | 3 H+ [cytoplasm] + Menaquinone 8 [cytoplasm] + NADH [cytoplasm] → 2 H+ [periplasm] + Menaquinol 8 [cytoplasm] + NAD+ [cytoplasm] | several | - | - | -
Dimethyl sulfoxide reductase (Menaquinol 8) | Dimethyl sulfoxide + Menaquinol 8 → Dimethyl sulfide + H2O + Menaquinone 8 | cytoplasm | 1.8.5.3 | unknown gene and B819_RS07695 and (B819_RS07705 or B819_RS0126000) | -
Dimethyl sulfoxide reductase (Menaquinol), periplasmatic | Dimethyl sulfoxide [periplasm] + Menaquinol 8 [cytoplasm] → Dimethyl sulfide [periplasm] + H2O [periplasm] + Menaquinone 8 [cytoplasm] | several | - | - | -
Nitrate reductase (Menaquinol-8), periplasmatic | 2 H+ [cytoplasm] + Menaquinol 8 [cytoplasm] + Nitrate [cytoplasm] → H2O [cytoplasm] + 2 H+ [periplasm] + Menaquinone 8 [cytoplasm] + Nitrite [cytoplasm] | several | - | - | -
Trimethylamine N-oxide reductase (menaquinol 8) | H+ + Menaquinol 8 + Trimethylamine N-oxide → H2O + Menaquinone 8 + trimethylamine | cytoplasm | 1.6.6.9 | (B819_RS0126000 or B819_RS07705) and B819_RS07695 and unknown gene | -
Dimethyl sulfoxide reductase (Demethylmenaquinol 8) | 2-Demethylmenaquinol 8 + Dimethyl sulfoxide → 2-Demethylmenaquinone 8 + Dimethyl sulfide + H2O | cytoplasm | 1.8.5.3 | (B819_RS0126000 or B819_RS07705) and B819_RS07695 and unknown gene | -
NADH dehydrogenase (demethylmenaquinone-8 & 2.8 protons), periplasmatic | 2-Demethylmenaquinone 8 [cytoplasm] + 3.8 H+ [cytoplasm] + NADH [cytoplasm] → 2-Demethylmenaquinol 8 [cytoplasm] + 2.8 H+ [periplasm] + NAD+ [cytoplasm] | several | - | - | -
Dimethyl sulfoxide reductase (2-demethylmenaquinone), periplasmatic | 2-Demethylmenaquinol 8 [cytoplasm] + Dimethyl sulfoxide [periplasm] → 2-Demethylmenaquinone 8 [cytoplasm] + Dimethyl sulfide [periplasm] + H2O [periplasm] | several | - | - | -
NADH dehydrogenase (demethylmenaquinone-8 & 0 protons) | 2-Demethylmenaquinone 8 + H+ + NADH → 2-Demethylmenaquinol 8 + NAD+ | cytoplasm | 1.6.5.3 | B819_RS08680 or WP_002900778.1 | -
Trimethylamine N-oxide reductase (demethylmenaquinol 8) | 2-Demethylmenaquinol 8 + H+ + Trimethylamine N-oxide → 2-Demethylmenaquinone 8 + H2O + trimethylamine | cytoplasm | 1.6.6.9 | (B819_RS07705 or B819_RS0126000) and unknown gene and B819_RS07695 | -

Genes: B819_RS07695, B819_RS07705, B819_RS0126000, WP_002915347.1, B819_RS07895, WP_004191115.1, WP_004189524.1, B819_RS13540, B819_RS18480, B819_RS07275, B819_RS05285, WP_004179267.1, B819_RS22675, WP_004173895.1, B819_RS08680, WP_002900778.1, 1226115.3.2181_49.peg, 1226115.3.589_50.peg, WP_002920554.1